Pathway: Peroxisome - Stenotrophomonas maltophilia JV3
KEGG pathway buj04146
Organism: Stenotrophomonas maltophilia JV3 (Prokaryotes > Bacteria > other Gammaproteobacteria > Stenotrophomonas)
Genes are placed on KEGG's reference pathway by orthology. The organism may not use every step.
Class: Cellular Processes > Transport and catabolism

Peroxisomes are essential organelles that play a key role in redox signalling and lipid homeostasis. They contribute to many crucial metabolic processes such as fatty acid oxidation, biosynthesis of ether lipids and free radical detoxification. The biogenesis of peroxisomes starts with the early peroxins PEX3, PEX16 and PEX19 and proceeds via several steps. The import of membrane proteins into peroxisomes needs PEX19 for recognition, targeting and insertion via docking at PEX3. Matrix proteins in the cytosol are recognized by peroxisomal targeting signals (PTS) and transported to the docking complex at the peroxisomal membrane. Peroxisomes' deficiencies lead to severe and often fatal inherited peroxisomal disorders (PD). PDs are usually classified in two groups. The first group is disorders of peroxisome biogenesis which include Zellweger syndrome, and the second group is single peroxisomal enzyme deficiencies.

Genes:
* BurJV3_1889: Long-chain-fatty-acid--CoA ligase [K01897; EC 6.2.1.3]
* BurJV3_3733: NAD(+) diphosphatase [K03426; EC 3.6.1.22]
* BurJV3_3718: isocitrate dehydrogenase, NADP-dependent [K00031; EC 1.1.1.42]
* BurJV3_1859: Hydroxymethylglutaryl-CoA lyase [K01640; EC 4.1.3.4]
* BurJV3_0288: Catalase related subgroup domain-containing protein [K03781; EC 1.11.1.6]
* BurJV3_1150: Catalase [K03781; EC 1.11.1.6]
* BurJV3_0114: copper/zinc-binding superoxide dismutase [K04565; EC 1.15.1.1]
* BurJV3_0115: copper/zinc-binding superoxide dismutase [K04565; EC 1.15.1.1]
* BurJV3_1363: Manganese/iron superoxide dismutase [K04564; EC 1.15.1.1]
* BurJV3_2340: Manganese/iron superoxide dismutase [K04564; EC 1.15.1.1]
* BurJV3_2686: Manganese/iron superoxide dismutase [K04564; EC 1.15.1.1]
